A KEGG organism pathway
Organism: Synechococcus sp. CC9311 (Prokaryotes > Bacteria > Cyanobacteriota > Synechococcus) (part 1 of 2)
Projected from a reference pathway through KEGG orthologs, so not all of it need apply to this organism.

[Reaction sequence 1 (genes listed for only part of it)]
(1) Geranylgeranyl diphosphate <=> Prephytoene diphosphate. 2 Geranylgeranyl diphosphate <=> Diphosphate + Prephytoene diphosphate (R02065, EC 2.5.1.32). Catalysed by 15-cis-phytoene synthase: crtB (sync_2607).
(2) Prephytoene diphosphate <=> 15-cis-Phytoene. Prephytoene diphosphate <=> Diphosphate + 15-cis-Phytoene (R04218, EC 2.5.1.32). Catalysed by 15-cis-phytoene synthase: crtB.
(3) 15-cis-Phytoene <=> 15,9'-dicis-Phytofluene. 15-cis-Phytoene + Plastoquinone <=> 15,9'-dicis-Phytofluene + Plastoquinol (R09653, EC 1.3.5.5). Catalysed by 15-cis-phytoene desaturase: sync_2608.
(4) 15,9'-dicis-Phytofluene <=> 9,15,9'-tricis-zeta-Carotene. 15,9'-dicis-Phytofluene + Plastoquinone <=> 9,15,9'-tricis-zeta-Carotene + Plastoquinol (R09654, EC 1.3.5.5). Catalysed by 15-cis-phytoene desaturase: sync_2608.
(5) 9,15,9'-tricis-zeta-Carotene <=> 9,9'-dicis-zeta-Carotene (R09655, EC 5.2.1.12). Catalysed by zeta-carotene isomerase: sync_2612.
(6) 9,9'-dicis-zeta-Carotene <=> 7,9,9'-tricis-Neurosporene. 9,9'-dicis-zeta-Carotene + Quinone <=> 7,9,9'-tricis-Neurosporene + Hydroquinone (R09656, EC 1.3.5.6). Catalysed by zeta-carotene desaturase: sync_2568.
(7) 7,9,9'-tricis-Neurosporene <=> 7,9,7',9'-tetracis-Lycopene. 7,9,9'-tricis-Neurosporene + Quinone <=> 7,9,7',9'-tetracis-Lycopene + Hydroquinone (R09658, EC 1.3.5.6). Catalysed by zeta-carotene desaturase: sync_2568.
(8) 7,9,7',9'-tetracis-Lycopene <=> Lycopene (R07512, EC 5.2.1.13). Catalysed by prolycopene isomerase: crtH (sync_1140).
(9) From the product of step 2: 15-cis-Phytoene <=> all-trans-Phytofluene. Reaction R09692. No gene is listed for this step.
(10) all-trans-Phytofluene <=> all-trans-zeta-Carotene. all-trans-Phytofluene + Acceptor <=> all-trans-zeta-Carotene + Reduced acceptor (R04787, EC 1.3.5.5). Catalysed by 15-cis-phytoene desaturase: sync_2608.
(11) all-trans-zeta-Carotene <=> all-trans-Neurosporene. all-trans-zeta-Carotene + Reduced acceptor + Oxygen <=> all-trans-Neurosporene + 2 H2O + Acceptor (R04798, EC 1.3.5.6). Catalysed by zeta-carotene desaturase: sync_2568.
(12) all-trans-Neurosporene <=> Lycopene. all-trans-Neurosporene + Reduced acceptor + Oxygen <=> Lycopene + Acceptor + 2 H2O (R04800, EC 1.3.5.6). Catalysed by zeta-carotene desaturase: sync_2568.

[Reaction sequence 2]
(1) Pyruvate <=> (S)-2-Acetolactate. (S)-2-Acetolactate + CO2 <=> 2 Pyruvate (R00226, EC 2.2.1.6). Catalysed by acetolactate synthase I/II/III large subunit: ilvB (sync_1999); acetolactate synthase I/III small subunit: ilvN (sync_0900).
(2) (S)-2-Acetolactate <=> 3-Hydroxy-3-methyl-2-oxobutanoic acid (R05071, EC 1.1.1.86). Catalysed by ketol-acid reductoisomerase: ilvC (sync_0725).
(3) 3-Hydroxy-3-methyl-2-oxobutanoic acid <=> (R)-2,3-Dihydroxy-3-methylbutanoate. (R)-2,3-Dihydroxy-3-methylbutanoate + NADP+ <=> 3-Hydroxy-3-methyl-2-oxobutanoic acid + NADPH + H+ (R04440, EC 1.1.1.86). Catalysed by ketol-acid reductoisomerase: ilvC.
* Alternative to steps 2-3: (S)-2-Acetolactate => (R)-2,3-Dihydroxy-3-methylbutanoate. (R)-2,3-Dihydroxy-3-methylbutanoate + NADP+ <=> (S)-2-Acetolactate + NADPH + H+ (R04439, EC 1.1.1.86). Catalysed by ketol-acid reductoisomerase: ilvC.
(4) (R)-2,3-Dihydroxy-3-methylbutanoate <=> 3-Methyl-2-oxobutanoic acid. (R)-2,3-Dihydroxy-3-methylbutanoate <=> 3-Methyl-2-oxobutanoic acid + H2O (R04441, EC 4.2.1.9). Catalysed by dihydroxy-acid dehydratase: ilvD (sync_1692).
(5) 3-Methyl-2-oxobutanoic acid <=> L-Valine. L-Valine + 2-Oxoglutarate <=> 3-Methyl-2-oxobutanoic acid + L-Glutamate (R01214, EC 2.6.1.42). Catalysed by branched-chain amino acid aminotransferase: ilvE (sync_1354).
(6) New starting compound: 2-Oxobutanoate <=> (S)-2-Aceto-2-hydroxybutanoate. Pyruvate + 2-Oxobutanoate <=> (S)-2-Aceto-2-hydroxybutanoate + CO2 (R08648, EC 2.2.1.6). Catalysed by acetolactate synthase I/II/III large subunit: ilvB; acetolactate synthase I/III small subunit: ilvN.
(7) (S)-2-Aceto-2-hydroxybutanoate <=> (R)-3-Hydroxy-3-methyl-2-oxopentanoate (R05069, EC 1.1.1.86). Catalysed by ketol-acid reductoisomerase: ilvC.
(8) (R)-3-Hydroxy-3-methyl-2-oxopentanoate <=> (R)-2,3-Dihydroxy-3-methylpentanoate. (R)-2,3-Dihydroxy-3-methylpentanoate + NADP+ <=> (R)-3-Hydroxy-3-methyl-2-oxopentanoate + NADPH + H+ (R05068, EC 1.1.1.86). Catalysed by ketol-acid reductoisomerase: ilvC.
(9) (R)-2,3-Dihydroxy-3-methylpentanoate <=> (S)-3-Methyl-2-oxopentanoic acid. (R)-2,3-Dihydroxy-3-methylpentanoate <=> (S)-3-Methyl-2-oxopentanoic acid + H2O (R05070, EC 4.2.1.9). Catalysed by dihydroxy-acid dehydratase: ilvD.
(10) (S)-3-Methyl-2-oxopentanoic acid <=> L-Isoleucine. L-Isoleucine + 2-Oxoglutarate <=> (S)-3-Methyl-2-oxopentanoic acid + L-Glutamate (R02199, EC 2.6.1.42). Catalysed by branched-chain amino acid aminotransferase: ilvE.

[Reaction sequence 3]
(1) L-Glutamate <=> L-Glutamyl-tRNA(Glu). tRNA(Glu) + L-Glutamate + ATP <=> L-Glutamyl-tRNA(Glu) + Diphosphate + AMP (R05578, EC 6.1.1.17). Catalysed by glutamyl-tRNA synthetase: gltX (sync_2163), glnS (sync_2190).
(2) L-Glutamyl-tRNA(Glu) <=> (S)-4-Amino-5-oxopentanoate. L-Glutamyl-tRNA(Glu) + NADPH + H+ <=> (S)-4-Amino-5-oxopentanoate + tRNA(Glu) + NADP+ (R04109, EC 1.2.1.70). Catalysed by glutamyl-tRNA reductase: hemA (sync_1686).
(3) (S)-4-Amino-5-oxopentanoate <=> 5-Aminolevulinate. 5-Aminolevulinate <=> (S)-4-Amino-5-oxopentanoate (R02272, EC 5.4.3.8). Catalysed by glutamate-1-semialdehyde 2,1-aminomutase: hemL (sync_2058).
(4) 5-Aminolevulinate <=> Porphobilinogen. 2 5-Aminolevulinate <=> Porphobilinogen + 2 H2O (R00036, EC 4.2.1.24). Catalysed by porphobilinogen synthase: hemB (sync_2398).
(5) Porphobilinogen <=> Hydroxymethylbilane. 4 Porphobilinogen + H2O <=> Hydroxymethylbilane + 4 Ammonia (R00084, EC 2.5.1.61). Catalysed by hydroxymethylbilane synthase: hemC (sync_2036).
(6) Hydroxymethylbilane <=> Uroporphyrinogen III. Hydroxymethylbilane <=> Uroporphyrinogen III + H2O (R03165, EC 4.2.1.75). Catalysed by uroporphyrinogen-III synthase: hemD (sync_2565).
(7) Uroporphyrinogen III <=> Coproporphyrinogen III. Uroporphyrinogen III <=> Coproporphyrinogen III + 4 CO2 (R03197, EC 4.1.1.37). Catalysed by uroporphyrinogen decarboxylase: hemE (sync_1887).
(8) Coproporphyrinogen III <=> Protoporphyrinogen IX. Coproporphyrinogen III + Oxygen <=> Protoporphyrinogen IX + 2 CO2 + 2 H2O (R03220, EC 1.3.3.3). Catalysed by coproporphyrinogen III oxidase: hemF (sync_0467).
(9) Protoporphyrinogen IX => Protoporphyrin. Protoporphyrinogen IX + 3 Acceptor <=> Protoporphyrin + 3 Reduced acceptor (R12605, EC 1.3.99.-). Catalysed by protoporphyrinogen IX oxidase: sync_1358.
(10) Protoporphyrin <=> Heme. Protoporphyrin + Fe2+ <=> Heme + 2 H+ (R00310, EC 4.98.1.1). Catalysed by protoporphyrin/coproporphyrin ferrochelatase: hemH (sync_2000).

[Reaction sequence 4]
(1) L-Aspartate <=> 4-Phospho-L-aspartate. ATP + L-Aspartate <=> ADP + 4-Phospho-L-aspartate (R00480, EC 2.7.2.4). Catalysed by aspartate kinase: sync_0075.
(2) 4-Phospho-L-aspartate <=> L-Aspartate 4-semialdehyde. L-Aspartate 4-semialdehyde + Orthophosphate + NADP+ <=> 4-Phospho-L-aspartate + NADPH + H+ (R02291, EC 1.2.1.11). Catalysed by aspartate-semialdehyde dehydrogenase: asd (sync_0067).
(3) L-Aspartate 4-semialdehyde <=> (2S,4S)-4-Hydroxy-2,3,4,5-tetrahydrodipicolinate. L-Aspartate 4-semialdehyde + Pyruvate <=> (2S,4S)-4-Hydroxy-2,3,4,5-tetrahydrodipicolinate + H2O (R10147, EC 4.3.3.7). Catalysed by 4-hydroxy-tetrahydrodipicolinate synthase: dapA (sync_0068).
(4) (2S,4S)-4-Hydroxy-2,3,4,5-tetrahydrodipicolinate <=> 2,3,4,5-Tetrahydrodipicolinate. 2,3,4,5-Tetrahydrodipicolinate + NAD+ + H2O <=> (2S,4S)-4-Hydroxy-2,3,4,5-tetrahydrodipicolinate + NADH + H+ (R04198, EC 1.17.1.8). Catalysed by 4-hydroxy-tetrahydrodipicolinate reductase: dapB (sync_1221). Alternatively: 2,3,4,5-Tetrahydrodipicolinate + NADP+ + H2O <=> (2S,4S)-4-Hydroxy-2,3,4,5-tetrahydrodipicolinate + NADPH + H+ (R04199, EC 1.17.1.8). Catalysed by 4-hydroxy-tetrahydrodipicolinate reductase: dapB.
(5) 2,3,4,5-Tetrahydrodipicolinate <=> LL-2,6-Diaminoheptanedioate. LL-2,6-Diaminoheptanedioate + 2-Oxoglutarate <=> 2,3,4,5-Tetrahydrodipicolinate + L-Glutamate + H2O (R07613, EC 2.6.1.83). Catalysed by LL-diaminopimelate aminotransferase: aspB (sync_0372).
(6) LL-2,6-Diaminoheptanedioate <=> meso-2,6-Diaminoheptanedioate (R02735, EC 5.1.1.7). Catalysed by diaminopimelate epimerase: dapF (sync_1368).
(7) meso-2,6-Diaminoheptanedioate <=> L-Lysine. meso-2,6-Diaminoheptanedioate <=> L-Lysine + CO2 (R00451, EC 4.1.1.20). Catalysed by diaminopimelate decarboxylase: lysA (sync_1029).

[Reaction sequence 5]
(1) L-Aspartate <=> 4-Phospho-L-aspartate. Reaction R00480 (sync_0075), as in step 1 of reaction sequence 4.
(2) 4-Phospho-L-aspartate <=> L-Aspartate 4-semialdehyde. Reaction R02291 (asd), as in step 2 of reaction sequence 4.
(3) L-Aspartate 4-semialdehyde <=> L-Homoserine. L-Homoserine + NAD+ <=> L-Aspartate 4-semialdehyde + NADH + H+ (R01773, EC 1.1.1.3). Catalysed by homoserine dehydrogenase: hom (sync_0941). Alternatively: L-Homoserine + NADP+ <=> L-Aspartate 4-semialdehyde + NADPH + H+ (R01775, EC 1.1.1.3). Catalysed by homoserine dehydrogenase: hom.
(4) L-Homoserine <=> O-Phospho-L-homoserine. ATP + L-Homoserine <=> ADP + O-Phospho-L-homoserine (R01771, EC 2.7.1.39). Catalysed by homoserine kinase: thrB (sync_1869).
(5) O-Phospho-L-homoserine <=> L-Threonine. O-Phospho-L-homoserine + H2O <=> L-Threonine + Orthophosphate (R01466, EC 4.2.3.1). Catalysed by threonine synthase: thrC (sync_2943).

[Reaction sequence 6]
(1) 3-Methyl-2-oxobutanoic acid + Acetyl-CoA <=> alpha-Isopropylmalate. alpha-Isopropylmalate + CoA <=> Acetyl-CoA + 3-Methyl-2-oxobutanoic acid + H2O (R01213, EC 2.3.3.13). Catalysed by 2-isopropylmalate synthase: leuA (sync_0976).
(2) alpha-Isopropylmalate <=> (2R,3S)-3-Isopropylmalate. alpha-Isopropylmalate <=> 2-Isopropylmaleate + H2O (R03968, EC 4.2.1.33). Catalysed by 3-isopropylmalate/(R)-2-methylmalate dehydratase large subunit: leuC (sync_0303); 3-isopropylmalate/(R)-2-methylmalate dehydratase small subunit: leuD (sync_0304). Then: (2R,3S)-3-Isopropylmalate <=> 2-Isopropylmaleate + H2O (R04001, EC 4.2.1.33). Catalysed by 3-isopropylmalate/(R)-2-methylmalate dehydratase large subunit: leuC; 3-isopropylmalate/(R)-2-methylmalate dehydratase small subunit: leuD.
(3) (2R,3S)-3-Isopropylmalate => 4-Methyl-2-oxopentanoate. (2R,3S)-3-Isopropylmalate + NAD+ <=> (2S)-2-Isopropyl-3-oxosuccinate + NADH + H+ (R04426, EC 1.1.1.85). Catalysed by 3-isopropylmalate dehydrogenase: leuB (sync_1712). Then: 4-Methyl-2-oxopentanoate + CO2 <=> (2S)-2-Isopropyl-3-oxosuccinate (R01652). Non-enzymatic.

[Reaction sequence 7]
(1) Lycopene <=> gamma-Carotene (R05341, EC 5.5.1.19). Catalysed by lycopene beta-cyclase: sync_0974.
(2) gamma-Carotene <=> beta-Carotene (R03824, EC 5.5.1.19). Catalysed by lycopene beta-cyclase: sync_0974.
(3) beta-Carotene <=> beta-Cryptoxanthin. beta-Carotene + 2 Reduced ferredoxin + H+ + Oxygen <=> beta-Cryptoxanthin + 2 Oxidized ferredoxin + H2O (R07558, EC 1.14.13.-). Catalysed by beta-carotene hydroxylase: sync_0336.
(4) beta-Cryptoxanthin <=> Zeaxanthin. beta-Cryptoxanthin + 2 Reduced ferredoxin + H+ + Oxygen <=> Zeaxanthin + 2 Oxidized ferredoxin + H2O (R07559, EC 1.14.13.-). Catalysed by beta-carotene hydroxylase: sync_0336.

[Reaction sequence 8]
(1) L-Serine <=> O-Acetyl-L-serine. L-Serine + Acetyl-CoA <=> O-Acetyl-L-serine + CoA (R00586, EC 2.3.1.30). Catalysed by serine O-acetyltransferase: cysE (sync_0087).
(2) O-Acetyl-L-serine + Hydrogen sulfide <=> L-Cysteine. O-Acetyl-L-serine + Hydrogen sulfide <=> L-Cysteine + Acetate (R00897, EC 2.5.1.47). Catalysed by cysteine synthase: cysK-1 (sync_0620), cysK-2 (sync_2577).

[Reaction sequence 9 (genes listed for only part of it)]
(1) 5-Phospho-alpha-D-ribose 1-diphosphate <=> 1-(5-Phospho-D-ribosyl)-ATP. 1-(5-Phospho-D-ribosyl)-ATP + Diphosphate <=> ATP + 5-Phospho-alpha-D-ribose 1-diphosphate (R01071, EC 2.4.2.17). Catalysed by ATP phosphoribosyltransferase: hisG (sync_1940); ATP phosphoribosyltransferase regulatory subunit: hisZ (sync_1396).
(2) 1-(5-Phospho-D-ribosyl)-ATP <=> Phosphoribosyl-AMP. 1-(5-Phospho-D-ribosyl)-ATP + H2O <=> Phosphoribosyl-AMP + Diphosphate (R04035, EC 3.6.1.31). Catalysed by phosphoribosyl-AMP cyclohydrolase / phosphoribosyl-ATP pyrophosphohydrolase: hisIE (sync_1899).
(3) Phosphoribosyl-AMP <=> 5-(5-Phospho-D-ribosylaminoformimino)-1-(5-phosphoribosyl)-imidazole-4-carboxamide. Phosphoribosyl-AMP + H2O <=> 5-(5-Phospho-D-ribosylaminoformimino)-1-(5-phosphoribosyl)-imidazole-4-carboxamide (R04037, EC 3.5.4.19). Catalysed by phosphoribosyl-AMP cyclohydrolase / phosphoribosyl-ATP pyrophosphohydrolase: hisIE.
(4) 5-(5-Phospho-D-ribosylaminoformimino)-1-(5-phosphoribosyl)-imidazole-4-carboxamide <=> N-(5'-Phospho-D-1'-ribulosylformimino)-5-amino-1-(5''-phospho-D-ribosyl)-4-imidazolecarboxamide (R04640, EC 5.3.1.16). Catalysed by phosphoribosylformimino-5-aminoimidazole carboxamide ribotide isomerase: hisA (sync_1723).
(5) N-(5'-Phospho-D-1'-ribulosylformimino)-5-amino-1-(5''-phospho-D-ribosyl)-4-imidazolecarboxamide <=> D-erythro-1-(Imidazol-4-yl)glycerol 3-phosphate. N-(5'-Phospho-D-1'-ribulosylformimino)-5-amino-1-(5''-phospho-D-ribosyl)-4-imidazolecarboxamide + L-Glutamine <=> D-erythro-1-(Imidazol-4-yl)glycerol 3-phosphate + 1-(5'-Phosphoribosyl)-5-amino-4-imidazolecarboxamide + L-Glutamate (R04558, EC 4.3.2.10). Catalysed by imidazole glycerol-phosphate synthase subunit HisF: sync_0176, hisF (sync_0698); imidazole glycerol-phosphate synthase subunit HisH: hisH-1 (sync_0172), hisH-2 (sync_0969).
(6) D-erythro-1-(Imidazol-4-yl)glycerol 3-phosphate <=> 3-(Imidazol-4-yl)-2-oxopropyl phosphate. D-erythro-1-(Imidazol-4-yl)glycerol 3-phosphate <=> 3-(Imidazol-4-yl)-2-oxopropyl phosphate + H2O (R03457, EC 4.2.1.19). Catalysed by imidazoleglycerol-phosphate dehydratase: hisB (sync_0260).
(7) 3-(Imidazol-4-yl)-2-oxopropyl phosphate <=> L-Histidinol phosphate. L-Histidinol phosphate + 2-Oxoglutarate <=> 3-(Imidazol-4-yl)-2-oxopropyl phosphate + L-Glutamate (R03243, EC 2.6.1.9). Catalysed by histidinol-phosphate aminotransferase: hisC (sync_2666).
(8) L-Histidinol phosphate <=> L-Histidinol. Reaction R03013. No gene is listed for this step.
(9) L-Histidinol <=> L-Histidinal. L-Histidinol + NAD+ <=> L-Histidinal + NADH + H+ (R03012, EC 1.1.1.23). Catalysed by histidinol dehydrogenase: hisD (sync_2362).
(10) L-Histidinal <=> L-Histidine. L-Histidinal + H2O + NAD+ <=> L-Histidine + NADH + H+ (R01163, EC 1.1.1.23). Catalysed by histidinol dehydrogenase: hisD.

[Reaction sequence 10 (genes listed for only part of it)]
(1) Chorismate <=> Isochorismate (R01717, EC 5.4.4.2). Catalysed by menaquinone-specific isochorismate synthase: sync_2656.
(2) Isochorismate <=> 2-Succinyl-5-enolpyruvyl-6-hydroxy-3-cyclohexene-1-carboxylate. Isochorismate + 2-Oxoglutarate <=> 2-Succinyl-5-enolpyruvyl-6-hydroxy-3-cyclohexene-1-carboxylate + CO2 (R08165, EC 2.2.1.9). Catalysed by 2-succinyl-5-enolpyruvyl-6-hydroxy-3-cyclohexene-1-carboxylate synthase: menD (sync_1526).
(3) 2-Succinyl-5-enolpyruvyl-6-hydroxy-3-cyclohexene-1-carboxylate <=> (1R,6R)-6-Hydroxy-2-succinylcyclohexa-2,4-diene-1-carboxylate. Reaction R08166. No gene is listed for this step.
(4) (1R,6R)-6-Hydroxy-2-succinylcyclohexa-2,4-diene-1-carboxylate <=> 2-Succinylbenzoate. 2-Succinylbenzoate + H2O <=> (1R,6R)-6-Hydroxy-2-succinylcyclohexa-2,4-diene-1-carboxylate (R04031, EC 4.2.1.113). Catalysed by o-succinylbenzoate synthase: sync_2654.
(5) 2-Succinylbenzoate <=> 2-Succinylbenzoyl-CoA. ATP + 2-Succinylbenzoate + CoA <=> AMP + Diphosphate + 2-Succinylbenzoyl-CoA (R04030, EC 6.2.1.26). Catalysed by o-succinylbenzoate---CoA ligase: sync_2653.
(6) 2-Succinylbenzoyl-CoA <=> 1,4-Dihydroxy-2-naphthoyl-CoA. 2-Succinylbenzoyl-CoA <=> 1,4-Dihydroxy-2-naphthoyl-CoA + H2O (R07263, EC 4.1.3.36). Catalysed by naphthoate synthase: menB (sync_1527).
(7) 1,4-Dihydroxy-2-naphthoyl-CoA <=> 1,4-Dihydroxy-2-naphthoate. 1,4-Dihydroxy-2-naphthoyl-CoA + H2O <=> 1,4-Dihydroxy-2-naphthoate + CoA (R07262, EC 3.1.2.28). Catalysed by 1,4-dihydroxy-2-naphthoyl-CoA hydrolase: sync_2650.
(8) 1,4-Dihydroxy-2-naphthoate => 2-Carboxy-1,4-naphthoquinone. Reaction R12254. No gene is listed for this step.
(9) 2-Carboxy-1,4-naphthoquinone + Phytyl diphosphate <=> 2-Phytyl-1,4-naphthoquinone. Phytyl diphosphate + 2-Carboxy-1,4-naphthoquinone <=> 2-Phytyl-1,4-naphthoquinone + Diphosphate + CO2 (R12255, EC 2.5.1.130). Catalysed by 2-carboxy-1,4-naphthoquinone phytyltransferase: menA (sync_2655).
(10) 2-Phytyl-1,4-naphthoquinone <=> Demethylphylloquinol. 2-Phytyl-1,4-naphthoquinone + NADPH + H+ <=> Demethylphylloquinol + NADP+ (R11061, EC 1.6.5.12). Catalysed by demethylphylloquinone reductase: sync_2511.
(11) Demethylphylloquinol <=> Phylloquinol. Demethylphylloquinol + S-Adenosyl-L-methionine <=> Phylloquinol + S-Adenosyl-L-homocysteine (R04994, EC 2.1.1.329). Catalysed by demethylphylloquinol methyltransferase: ubiE (sync_0700).

[Reaction sequence 11 (genes listed for only part of it)]
(1) GTP <=> 2,5-Diamino-6-(5-phospho-D-ribosylamino)pyrimidin-4(3H)-one. GTP + 4 H2O <=> Formate + 2,5-Diamino-6-(5-phospho-D-ribosylamino)pyrimidin-4(3H)-one + 2 Orthophosphate (R00425, EC 3.5.4.25). Catalysed by 3,4-dihydroxy 2-butanone 4-phosphate synthase / GTP cyclohydrolase II: ribAB (sync_1383).
(2) 2,5-Diamino-6-(5-phospho-D-ribosylamino)pyrimidin-4(3H)-one <=> 5-Amino-6-(5'-phosphoribosylamino)uracil. 2,5-Diamino-6-(5-phospho-D-ribosylamino)pyrimidin-4(3H)-one + H2O <=> 5-Amino-6-(5'-phosphoribosylamino)uracil + Ammonia (R03459, EC 3.5.4.26). Catalysed by diaminohydroxyphosphoribosylaminopyrimidine deaminase / 5-amino-6-(5-phosphoribosylamino)uracil reductase: ribD (sync_0821).
(3) 5-Amino-6-(5'-phosphoribosylamino)uracil <=> 5-Amino-6-(5'-phospho-D-ribitylamino)uracil. 5-Amino-6-(5'-phospho-D-ribitylamino)uracil + NADP+ <=> 5-Amino-6-(5'-phosphoribosylamino)uracil + NADPH + H+ (R03458, EC 1.1.1.193). Catalysed by diaminohydroxyphosphoribosylaminopyrimidine deaminase / 5-amino-6-(5-phosphoribosylamino)uracil reductase: ribD.
(4) 5-Amino-6-(5'-phospho-D-ribitylamino)uracil <=> 5-Amino-6-(1-D-ribitylamino)uracil. Reaction R07280. No gene is listed for this step.
(5) New starting compound: D-Ribulose 5-phosphate <=> L-3,4-Dihydroxybutan-2-one 4-phosphate. D-Ribulose 5-phosphate <=> L-3,4-Dihydroxybutan-2-one 4-phosphate + Formate (R07281, EC 4.1.99.12). Catalysed by 3,4-dihydroxy 2-butanone 4-phosphate synthase / GTP cyclohydrolase II: ribAB.
(6) 5-Amino-6-(1-D-ribitylamino)uracil + L-3,4-Dihydroxybutan-2-one 4-phosphate <=> 6,7-Dimethyl-8-(D-ribityl)lumazine. 5-Amino-6-(1-D-ribitylamino)uracil + L-3,4-Dihydroxybutan-2-one 4-phosphate <=> 6,7-Dimethyl-8-(D-ribityl)lumazine + 2 H2O + Orthophosphate (R04457, EC 2.5.1.78). Catalysed by 6,7-dimethyl-8-ribityllumazine synthase: ribH (sync_0081).
(7) 6,7-Dimethyl-8-(D-ribityl)lumazine <=> Riboflavin. 2 6,7-Dimethyl-8-(D-ribityl)lumazine <=> Riboflavin + 5-Amino-6-(1-D-ribitylamino)uracil (R00066, EC 2.5.1.9). Catalysed by riboflavin synthase: ribE (sync_2122).
(8) Riboflavin <=> FMN. ATP + Riboflavin <=> ADP + FMN (R00549, EC 2.7.1.26). Catalysed by riboflavin kinase / FMN adenylyltransferase: ribF (sync_0793).
(9) FMN <=> FAD. ATP + FMN <=> Diphosphate + FAD (R00161, EC 2.7.7.2). Catalysed by riboflavin kinase / FMN adenylyltransferase: ribF.

[Reaction sequence 12 (genes listed for only part of it)]
(1) D-Glyceraldehyde 3-phosphate + Pyruvate <=> 1-Deoxy-D-xylulose 5-phosphate. Pyruvate + D-Glyceraldehyde 3-phosphate <=> 1-Deoxy-D-xylulose 5-phosphate + CO2 (R05636, EC 2.2.1.7). Catalysed by 1-deoxy-D-xylulose-5-phosphate synthase: dxs (sync_1410).
(2) 1-Deoxy-D-xylulose 5-phosphate <=> 2-C-Methyl-D-erythritol 4-phosphate. 2-C-Methyl-D-erythritol 4-phosphate + NADP+ <=> 1-Deoxy-D-xylulose 5-phosphate + NADPH + H+ (R05688, EC 1.1.1.267). Catalysed by 1-deoxy-D-xylulose-5-phosphate reductoisomerase: dxr (sync_0920).
(3) 2-C-Methyl-D-erythritol 4-phosphate <=> 4-(Cytidine 5'-diphospho)-2-C-methyl-D-erythritol. 2-C-Methyl-D-erythritol 4-phosphate + CTP <=> 4-(Cytidine 5'-diphospho)-2-C-methyl-D-erythritol + Diphosphate (R05633, EC 2.7.7.60). Catalysed by 2-C-methyl-D-erythritol 4-phosphate cytidylyltransferase: ispD (sync_2140).
(4) 4-(Cytidine 5'-diphospho)-2-C-methyl-D-erythritol <=> 2-Phospho-4-(cytidine 5'-diphospho)-2-C-methyl-D-erythritol. 4-(Cytidine 5'-diphospho)-2-C-methyl-D-erythritol + ATP <=> 2-Phospho-4-(cytidine 5'-diphospho)-2-C-methyl-D-erythritol + ADP (R05634, EC 2.7.1.148). Catalysed by 4-diphosphocytidyl-2-C-methyl-D-erythritol kinase: ispE (sync_1593).
(5) 2-Phospho-4-(cytidine 5'-diphospho)-2-C-methyl-D-erythritol <=> 2-C-Methyl-D-erythritol 2,4-cyclodiphosphate. 2-Phospho-4-(cytidine 5'-diphospho)-2-C-methyl-D-erythritol <=> 2-C-Methyl-D-erythritol 2,4-cyclodiphosphate + CMP (R05637, EC 4.6.1.12). Catalysed by 2-C-methyl-D-erythritol 2,4-cyclodiphosphate synthase: ispF (sync_0781).
(6) 2-C-Methyl-D-erythritol 2,4-cyclodiphosphate <=> 1-Hydroxy-2-methyl-2-butenyl 4-diphosphate. 2-C-Methyl-D-erythritol 2,4-cyclodiphosphate + 2 Reduced ferredoxin <=> 1-Hydroxy-2-methyl-2-butenyl 4-diphosphate + H2O + 2 Oxidized ferredoxin (R08689, EC 1.17.7.1). Catalysed by (E)-4-hydroxy-3-methylbut-2-enyl-diphosphate synthase: ispG (sync_1674). Alternatively: 1-Hydroxy-2-methyl-2-butenyl 4-diphosphate + H2O + Oxidized flavodoxin <=> 2-C-Methyl-D-erythritol 2,4-cyclodiphosphate + Reduced flavodoxin (R10859, EC 1.17.7.3). Catalysed by (E)-4-hydroxy-3-methylbut-2-enyl-diphosphate synthase: ispG.
(7) 1-Hydroxy-2-methyl-2-butenyl 4-diphosphate <=> Isopentenyl diphosphate. 1-Hydroxy-2-methyl-2-butenyl 4-diphosphate + 2 Reduced ferredoxin + 2 H+ <=> Isopentenyl diphosphate + 2 Oxidized ferredoxin + H2O (R05884, EC 1.17.7.4). Catalysed by 4-hydroxy-3-methylbut-2-en-1-yl diphosphate reductase: ispH (sync_0292).
(8) Isopentenyl diphosphate <=> Dimethylallyl diphosphate. Reaction R01123. No gene is listed for this step.

[Reaction sequence 13 (genes listed for only part of it)]
(1) D-Ribulose 1,5-bisphosphate <=> 2-Phosphoglycolate + 3-Phospho-D-glycerate. D-Ribulose 1,5-bisphosphate + Oxygen <=> 3-Phospho-D-glycerate + 2-Phosphoglycolate (R03140, EC 4.1.1.39). Catalysed by ribulose-bisphosphate carboxylase large chain: cbbL (sync_1967); ribulose-bisphosphate carboxylase small chain: cbbS (sync_1966).
(2) 2-Phosphoglycolate <=> Glycolate. 2-Phosphoglycolate + H2O <=> Glycolate + Orthophosphate (R01334, EC 3.1.3.18). Catalysed by phosphoglycolate phosphatase: gph (sync_0530).
(3) Glycolate + Oxygen <=> Glyoxylate + Hydrogen peroxide (R00475, EC 1.1.3.15). Catalysed by glycolate dehydrogenase FAD-linked subunit: sync_2057; glycolate dehydrogenase FAD-binding subunit: sync_0210; glycolate dehydrogenase iron-sulfur subunit: sync_0213.
(4) Hydrogen peroxide <=> Oxygen. Reaction R00009. No gene is listed for this step.
(5) From the product of step 3: Glyoxylate + L-Glutamate <=> 2-Oxoglutarate + Glycine. Glycine + 2-Oxoglutarate <=> Glyoxylate + L-Glutamate (R00372, EC 2.6.1.44). Catalysed by alanine-glyoxylate transaminase / serine-glyoxylate transaminase / serine-pyruvate transaminase: sync_1566.
* Alternative to step 5: Glyoxylate => Glycine. L-Alanine + Glyoxylate <=> Pyruvate + Glycine (R00369, EC 2.6.1.44). Catalysed by alanine-glyoxylate transaminase / serine-glyoxylate transaminase / serine-pyruvate transaminase: sync_1566.
(6) Glycine <=> L-Serine. 5,10-Methylenetetrahydrofolate + Glycine + H2O <=> Tetrahydrofolate + L-Serine (R00945, EC 2.1.2.1). Catalysed by glycine hydroxymethyltransferase: glyA (sync_0300).
(7) L-Serine + Glyoxylate <=> Hydroxypyruvate + Glycine (R00588, EC 2.6.1.45). Catalysed by alanine-glyoxylate transaminase / serine-glyoxylate transaminase / serine-pyruvate transaminase: sync_1566.
(8) Hydroxypyruvate <=> D-Glycerate. Reaction R01388 or R01392. No gene is listed for this step.
(9) D-Glycerate <=> 3-Phospho-D-glycerate. ATP + D-Glycerate <=> ADP + 3-Phospho-D-glycerate (R01514, EC 2.7.1.31). Catalysed by D-glycerate 3-kinase: sync_1318.
(10) From the product of step 7: Glycine <=> Ammonia. Glycine + Tetrahydrofolate + NAD+ <=> 5,10-Methylenetetrahydrofolate + Ammonia + CO2 + NADH + H+ (R01221, EC 1.4.1.27). Catalysed by glycine cleavage system P protein (glycine dehydrogenase): gcvP (sync_2788); dihydrolipoyl dehydrogenase: lpdA (sync_0750); glycine cleavage system T protein (aminomethyltransferase): gcvT (sync_2853); glycine cleavage system H protein: gcvH (sync_2789).

[Reaction sequence 14 (genes listed for only part of it)]
(1) Phosphoenolpyruvate + D-Erythrose 4-phosphate <=> 2-Dehydro-3-deoxy-D-arabino-heptonate 7-phosphate. Phosphoenolpyruvate + D-Erythrose 4-phosphate + H2O <=> 2-Dehydro-3-deoxy-D-arabino-heptonate 7-phosphate + Orthophosphate (R01826, EC 2.5.1.54). Catalysed by 3-deoxy-7-phosphoheptulonate synthase: sync_2909.
(2) 2-Dehydro-3-deoxy-D-arabino-heptonate 7-phosphate <=> 3-Dehydroquinate. 2-Dehydro-3-deoxy-D-arabino-heptonate 7-phosphate <=> 3-Dehydroquinate + Orthophosphate (R03083, EC 4.2.3.4). Catalysed by 3-dehydroquinate synthase: aroB (sync_1430).
(3) 3-Dehydroquinate <=> 3-Dehydroshikimate. 3-Dehydroquinate <=> 3-Dehydroshikimate + H2O (R03084, EC 4.2.1.10). Catalysed by 3-dehydroquinate dehydratase II: aroQ (sync_0578).
(4) 3-Dehydroshikimate <=> Shikimate. Reaction R02413. No gene is listed for this step.
(5) Shikimate <=> Shikimate 3-phosphate. ATP + Shikimate <=> ADP + Shikimate 3-phosphate (R02412, EC 2.7.1.71). Catalysed by shikimate kinase: aroK (sync_2557).
(6) Shikimate 3-phosphate <=> 5-O-(1-Carboxyvinyl)-3-phosphoshikimate. Phosphoenolpyruvate + Shikimate 3-phosphate <=> Orthophosphate + 5-O-(1-Carboxyvinyl)-3-phosphoshikimate (R03460, EC 2.5.1.19). Catalysed by 3-phosphoshikimate 1-carboxyvinyltransferase: aroA (sync_1537).
(7) 5-O-(1-Carboxyvinyl)-3-phosphoshikimate <=> Chorismate. 5-O-(1-Carboxyvinyl)-3-phosphoshikimate <=> Chorismate + Orthophosphate (R01714, EC 4.2.3.5). Catalysed by chorismate synthase: aroC (sync_0358).

[Reaction sequence 15]
(1) Chorismate <=> Anthranilate. Chorismate + Ammonia <=> Anthranilate + Pyruvate + H2O (R00985, EC 4.1.3.27). Catalysed by anthranilate synthase component I: sync_0462. Alternatively: Chorismate + L-Glutamine <=> Anthranilate + Pyruvate + L-Glutamate (R00986, EC 4.1.3.27). Catalysed by anthranilate synthase component I: sync_0462.
(2) Anthranilate <=> N-(5-Phospho-D-ribosyl)anthranilate. N-(5-Phospho-D-ribosyl)anthranilate + Diphosphate <=> Anthranilate + 5-Phospho-alpha-D-ribose 1-diphosphate (R01073, EC 2.4.2.18). Catalysed by anthranilate phosphoribosyltransferase: trpD (sync_1637).
(3) N-(5-Phospho-D-ribosyl)anthranilate <=> 1-(2-Carboxyphenylamino)-1-deoxy-D-ribulose 5-phosphate (R03509, EC 5.3.1.24). Catalysed by phosphoribosylanthranilate isomerase: trpF (sync_1984).
(4) 1-(2-Carboxyphenylamino)-1-deoxy-D-ribulose 5-phosphate <=> Indoleglycerol phosphate. 1-(2-Carboxyphenylamino)-1-deoxy-D-ribulose 5-phosphate <=> Indoleglycerol phosphate + CO2 + H2O (R03508, EC 4.1.1.48). Catalysed by indole-3-glycerol phosphate synthase: trpC (sync_0751).
(5) Indoleglycerol phosphate <=> L-Tryptophan. L-Serine + Indoleglycerol phosphate <=> L-Tryptophan + D-Glyceraldehyde 3-phosphate + H2O (R02722, EC 4.2.1.20). Catalysed by tryptophan synthase alpha chain: trpA (sync_1910); tryptophan synthase beta chain: trpB (sync_2633).

[Reaction sequence 16 (genes listed for only part of it)]
(1) Ammonia <=> L-Glutamine. ATP + L-Glutamate + Ammonia <=> ADP + Orthophosphate + L-Glutamine (R00253, EC 6.3.1.2). Catalysed by glutamine synthetase: sync_0105, sync_1253, glnA (sync_1569).
(2) L-Glutamine <=> Carbamoyl phosphate. 2 ATP + L-Glutamine + HCO3- + H2O <=> 2 ADP + Orthophosphate + L-Glutamate + Carbamoyl phosphate (R00575, EC 6.3.5.5). Catalysed by carbamoyl-phosphate synthase large subunit: carB (sync_1204); carbamoyl-phosphate synthase small subunit: carA (sync_1636).
(3) Carbamoyl phosphate <=> L-Citrulline. Carbamoyl phosphate + L-Ornithine <=> Orthophosphate + L-Citrulline (R01398, EC 2.1.3.3). Catalysed by ornithine carbamoyltransferase: argF (sync_0826).
(4) L-Citrulline <=> N-(L-Arginino)succinate. ATP + L-Citrulline + L-Aspartate <=> AMP + Diphosphate + N-(L-Arginino)succinate (R01954, EC 6.3.4.5). Catalysed by argininosuccinate synthase: argG (sync_2928).
(5) N-(L-Arginino)succinate <=> L-Arginine. N-(L-Arginino)succinate <=> Fumarate + L-Arginine (R01086, EC 4.3.2.1). Catalysed by argininosuccinate lyase: argH (sync_0013).
(6) L-Arginine <=> CO2 + Ammonia. Reaction R13308. No gene is listed for this step.

[Reaction sequence 17 (genes listed for only part of it)]
(1) L-Valine <=> 3-Methyl-2-oxobutanoic acid. Reaction R01214 (ilvE), as in step 5 of reaction sequence 2.
(2) 3-Methyl-2-oxobutanoic acid <=> 2-Dehydropantoate. 5,10-Methylenetetrahydrofolate + 3-Methyl-2-oxobutanoic acid + H2O <=> Tetrahydrofolate + 2-Dehydropantoate (R01226, EC 2.1.2.11). Catalysed by 3-methyl-2-oxobutanoate hydroxymethyltransferase: panB (sync_0730).
(3) 2-Dehydropantoate <=> (R)-Pantoate. Reaction R02472. No gene is listed for this step.
(4) New starting compound: L-Aspartate <=> beta-Alanine. L-Aspartate <=> beta-Alanine + CO2 (R00489, EC 4.1.1.15). Catalysed by glutamate decarboxylase: sync_0455.
(5) (R)-Pantoate + beta-Alanine <=> Pantothenate. ATP + (R)-Pantoate + beta-Alanine <=> AMP + Diphosphate + Pantothenate (R02473, EC 6.3.2.1). Catalysed by pantoate ligase / CMP/dCMP kinase: panC_cmk (sync_0483).

[Reaction sequence 18 (genes listed for only part of it)]
(1) D-Glucose 1-phosphate <=> ADP-glucose. ATP + D-Glucose 1-phosphate <=> Diphosphate + ADP-glucose (R00948, EC 2.7.7.27). Catalysed by glucose-1-phosphate adenylyltransferase: glgC (sync_1687).
(2) ADP-glucose <=> Amylose. ADP-glucose + Amylose <=> ADP + Amylose (R02421, EC 2.4.1.21). Catalysed by starch synthase: glgA (sync_1529).
(3) Amylose <=> Starch (R02110, EC 2.4.1.18). Catalysed by 1,4-alpha-glucan branching enzyme: glgB (sync_1886); 1,4-alpha-glucan branching enzyme: sync_0975.
(4) Starch <=> Maltodextrin. Starch + n H2O <=> (n+1) Maltodextrin (R11261, EC 3.2.1.68). Catalysed by isoamylase: treX (sync_2193).
(5) Maltodextrin <=> 1-alpha-D-[(1->4)-alpha-D-Glucosyl](n-1)-alpha-D-glucopyranoside. Reaction R01824. No gene is listed for this step.
(6) 1-alpha-D-[(1->4)-alpha-D-Glucosyl](n-1)-alpha-D-glucopyranoside <=> alpha,alpha-Trehalose. Reaction R11256. No gene is listed for this step.

[Reaction sequence 19]
(1) Chorismate <=> Prephenate (R01715, EC 5.4.99.5). Catalysed by chorismate mutase: aroH (sync_2100).
(2) Prephenate <=> Phenylpyruvate. Prephenate <=> Phenylpyruvate + H2O + CO2 (R01373, EC 4.2.1.51). Catalysed by prephenate dehydratase: sync_0377.
(3) Phenylpyruvate <=> L-Phenylalanine. L-Phenylalanine + 2-Oxoglutarate <=> Phenylpyruvate + L-Glutamate (R00694, EC 2.6.1.1, 2.6.1.9). Catalysed by aspartate aminotransferase: aspC (sync_1671); histidinol-phosphate aminotransferase: hisC.

[Reaction sequence 20]
(1) Dimethylallyl diphosphate + Isopentenyl diphosphate <=> Geranyl diphosphate. Dimethylallyl diphosphate + Isopentenyl diphosphate <=> Diphosphate + Geranyl diphosphate (R01658, EC 2.5.1.1). Catalysed by geranylgeranyl diphosphate synthase, type II: crtE (sync_0991).
(2) Geranyl diphosphate + Isopentenyl diphosphate <=> trans,trans-Farnesyl diphosphate. Geranyl diphosphate + Isopentenyl diphosphate <=> Diphosphate + trans,trans-Farnesyl diphosphate (R02003, EC 2.5.1.10). Catalysed by geranylgeranyl diphosphate synthase, type II: crtE.
(3) trans,trans-Farnesyl diphosphate + Isopentenyl diphosphate <=> Geranylgeranyl diphosphate. trans,trans-Farnesyl diphosphate + Isopentenyl diphosphate <=> Diphosphate + Geranylgeranyl diphosphate (R02061, EC 2.5.1.29). Catalysed by geranylgeranyl diphosphate synthase, type II: crtE.

[Further reactions]
* 2-Methyl-6-phytylquinol <=> 2,3-Dimethyl-5-phytylquinol. 2-Methyl-6-phytylquinol + S-Adenosyl-L-methionine <=> 2,3-Dimethyl-5-phytylquinol + S-Adenosyl-L-homocysteine (R07501, EC 2.1.1.295). Catalysed by MPBQ/MSBQ methyltransferase: sync_0378.
* 6-Geranylgeranyl-2-methylbenzene-1,4-diol <=> 6-Geranylgeranyl-2,3-dimethylbenzene-1,4-diol. S-Adenosyl-L-methionine + 6-Geranylgeranyl-2-methylbenzene-1,4-diol <=> S-Adenosyl-L-homocysteine + 6-Geranylgeranyl-2,3-dimethylbenzene-1,4-diol (R10710, EC 2.1.1.295). Catalysed by MPBQ/MSBQ methyltransferase: sync_0378.
* trans-Anhydromevalonate 5-phosphate <=> Isopentenyl phosphate. trans-Anhydromevalonate 5-phosphate <=> Isopentenyl phosphate + CO2 (R12895, EC 4.1.1.126). Catalysed by flavin prenyltransferase: sync_1308.
* Chorismate <=> 4-Hydroxybenzoate. 4-Hydroxybenzoate + Pyruvate <=> Chorismate (R01302, EC 4.1.3.40). Catalysed by chorismate lyase: sync_2801.
* 4-Hydroxybenzoate + all-trans-Polyprenyl diphosphate <=> 4-Hydroxy-3-polyprenylbenzoate. all-trans-Polyprenyl diphosphate + 4-Hydroxybenzoate <=> 4-Hydroxy-3-polyprenylbenzoate + Diphosphate (R05000, EC 2.5.1.39). Catalysed by 4-hydroxybenzoate polyprenyltransferase: ubiA (sync_2142).
* 4-Hydroxy-3-polyprenylbenzoate <=> 2-Polyprenylphenol. 2-Polyprenylphenol + CO2 <=> 4-Hydroxy-3-polyprenylbenzoate (R04985, EC 4.1.1.98). Catalysed by 4-hydroxy-3-polyprenylbenzoate decarboxylase: ubiD (sync_1546); flavin prenyltransferase: sync_1308.
* 2-Polyprenyl-6-methoxyphenol <=> 2-Methoxy-6-all-trans-polyprenyl-1,4-benzoquinol. 2-Polyprenyl-6-methoxyphenol + Oxygen <=> 2-Methoxy-6-all-trans-polyprenyl-1,4-benzoquinol + H2O (R12658, EC 1.14.13.-). Catalysed by 2-octaprenyl-6-methoxyphenol hydroxylase: sync_1224.
* D-Fructose 6-phosphate <=> D-Mannose 6-phosphate. D-Mannose 6-phosphate <=> D-Fructose 6-phosphate (R00772, EC 5.3.1.8). Catalysed by mannose-6-phosphate isomerase: sync_1052; mannose-1-phosphate guanylyltransferase / mannose-6-phosphate isomerase: sync_0160.
* D-Mannose 1-phosphate <=> GDP-mannose. GTP + D-Mannose 1-phosphate <=> Diphosphate + GDP-mannose (R00885, EC 2.7.7.13). Catalysed by mannose-1-phosphate guanylyltransferase: sync_2617; mannose-1-phosphate guanylyltransferase / mannose-6-phosphate isomerase: sync_0160.
* Uroporphyrinogen III <=> Precorrin 2. 2 S-Adenosyl-L-methionine + Uroporphyrinogen III <=> 2 S-Adenosyl-L-homocysteine + Precorrin 2 (R03194, EC 2.1.1.107). Catalysed by uroporphyrin-III C-methyltransferase: cobA (sync_2896).
* Anthraniloyl-CoA <=> 2-Methylquinolin-4-ol. Anthraniloyl-CoA + 2 Malonyl-CoA <=> 2-Methylquinolin-4-ol + 3 CO2 + 3 CoA (R12049, EC 2.3.1.-). Catalysed by acyl carrier protein: acpP (sync_0132).
* Indoleglycerol phosphate <=> Indole. Indoleglycerol phosphate <=> Indole + D-Glyceraldehyde 3-phosphate (R02340, EC 4.2.1.20). Catalysed by tryptophan synthase alpha chain: trpA; tryptophan synthase beta chain: trpB.
* L-Methionine <=> S-Adenosyl-L-methionine. Orthophosphate + Diphosphate + S-Adenosyl-L-methionine <=> ATP + L-Methionine + H2O (R00177, EC 2.5.1.6). Catalysed by S-adenosylmethionine synthetase: metK (sync_0529).
* Acetyl-CoA + Oxaloacetate <=> Citrate. Citrate + CoA <=> Acetyl-CoA + H2O + Oxaloacetate (R00351, EC 2.3.3.1, 2.3.3.5). Catalysed by citrate synthase: citZ (sync_2626).
* Citrate <=> cis-Aconitate. Citrate <=> cis-Aconitate + H2O (R01325, EC 4.2.1.3). Catalysed by aconitate hydratase 2 / 2-methylisocitrate dehydratase: acnB (sync_2910).
* cis-Aconitate <=> Isocitrate. Isocitrate <=> cis-Aconitate + H2O (R01900, EC 4.2.1.3). Catalysed by aconitate hydratase 2 / 2-methylisocitrate dehydratase: acnB.
* delta-Carotene <=> alpha-Carotene (R06962, EC 5.5.1.19). Catalysed by lycopene beta-cyclase: sync_0974.
* beta-Carotene <=> Echinenone. beta-Carotene + 2 Reduced acceptor + 2 Oxygen <=> Echinenone + 2 Acceptor + 3 H2O (R05345, EC 1.14.99.63). Catalysed by beta-carotene/zeaxanthin 4-ketolase: sync_1804.
* Echinenone <=> Canthaxanthin. Echinenone + 2 Reduced acceptor + 2 Oxygen <=> Canthaxanthin + 2 Acceptor + 3 H2O (R07563, EC 1.14.99.63). Catalysed by beta-carotene/zeaxanthin 4-ketolase: sync_1804.
* L-Arogenate <=> L-Tyrosine. L-Arogenate + NADP+ <=> L-Tyrosine + CO2 + NADPH + H+ (R00733, EC 1.3.1.78). Catalysed by arogenate dehydrogenase (NADP+): tyrA (sync_0447).

This pathway is Biosynthesis of secondary metabolites - Synechococcus sp. CC9311.
KEGG pathway syg01110
Class: Pathway map
